One subsystem of AGORA 1.03 Acinetobacter pittii ANC 4052, a genome-scale metabolic model of Acinetobacter pittii ANC 4052: 18 reactions and 18 genes.

1. oxidoreductase
   2-Octaprenyl-3-methyl-6-methoxy-1,4-benzoquinone + Nicotinamide adenine dinucleotide phosphate - reduced + O2 -> Water + Nicotinamide adenine dinucleotide phosphate + 2-Octaprenyl-3-methyl-5-hydroxy-6-methoxy-1,4-benzoquinone  (cytosol)
   Genes: g.31207.CDS.966 or g.31207.CDS.3158

2. S-adenosylmethione:2-demthylmenaquinole methyltransferase (menaquinone 8), EC 2.1.1.163
   2-Demethylmenaquinol 8 + S-Adenosyl-L-methionine -> S-Adenosyl-L-homocysteine + proton + Menaquinol 8  (cytosol)
   Genes: 1217689.3.peg.1228

3. Chorismate pyruvate lyase, EC 4.1.3.40
   chorismate -> 4-hydroxybenzoate + pyruvate  (cytosol)
   Genes: 1217689.3.peg.3336

4. Hydroxybenzoate octaprenyltransferase, EC 2.5.1.39
   4-hydroxybenzoate + all-trans-Octaprenyl diphosphate -> 3-Octaprenyl-4-hydroxybenzoate + Diphosphate  (cytosol)
   Genes: 1217689.3.peg.3335

5. Octaprenyl-hydroxybenzoate decarboxylase, EC 4.1.1.98
   3-Octaprenyl-4-hydroxybenzoate + proton -> 2-Octaprenylphenol + carbon dioxide  (cytosol)
   Genes: 1217689.3.peg.1231

6. R04987
   2-Octaprenylphenol + proton + Nicotinamide adenine dinucleotide phosphate - reduced + O2 -> 2-Octaprenyl-6-hydroxyphenol + Water + Nicotinamide adenine dinucleotide phosphate  (cytosol)
   Genes: g.31207.CDS.1089 or g.31207.CDS.2275 or g.31207.CDS.3409 or g.31207.CDS.1537

7. 2-octaprenyl-6-hydroxyphenol methylase, EC 2.1.1.222
   2-Octaprenyl-6-hydroxyphenol + S-Adenosyl-L-methionine -> 2-Octaprenyl-6-methoxyphenol + S-Adenosyl-L-homocysteine + proton  (cytosol)
   Genes: 1217689.3.peg.930

8. 2-octaprenyl-6-methoxyphenol hydroxylase
   2-Octaprenyl-6-methoxyphenol + O2 -> 2-Octaprenyl-6-methoxy-1,4-benzoquinone + Water  (cytosol)
   Genes: g.31207.CDS.1804

9. 2-octaprenyl-6-methoxyphenol hydroxylase
   2-Octaprenyl-6-methoxyphenol + 0.5 O2 -> 2-Octaprenyl-6-methoxy-1,4-benzoquinol  (cytosol)
   Genes: 1217689.3.peg.1867

10. 2-Octaprenyl-6-methoxy-benzoquinol methylase, EC 2.1.1.201
   2-Octaprenyl-6-methoxy-1,4-benzoquinol + S-Adenosyl-L-methionine -> 2-Octaprenyl-3-methyl-6-methoxy- 1,4-benzoquinol + S-Adenosyl-L-homocysteine + proton  (cytosol)
   Genes: 1217689.3.peg.1228

11. 2-Octaprenyl-3-methyl-6-methoxy-1,4-benzoquinol hydroxylase
   2-Octaprenyl-3-methyl-6-methoxy- 1,4-benzoquinol + 0.5 O2 -> 2-Octaprenyl-3-methyl-5-hydroxy-6-methoxy-1,4-benzoquinol  (cytosol)
   Genes: 1217689.3.peg.1868 or 1217689.3.peg.3136

12. 3-Dimethylubiquinonol 3-methyltransferase, EC 2.1.1.64
   2-Octaprenyl-3-methyl-5-hydroxy-6-methoxy-1,4-benzoquinol + S-Adenosyl-L-methionine -> S-Adenosyl-L-homocysteine + proton + Ubiquinol-8  (cytosol)
   Genes: 1217689.3.peg.930

13. 2-Octaprenyl-3-methyl-6-methoxy-1,4-benzoquinol hydroxylase (anaerobic)
   2-Octaprenyl-3-methyl-6-methoxy- 1,4-benzoquinol + 2 ATP + 3 Water + Nicotinamide adenine dinucleotide -> 2-Octaprenyl-3-methyl-5-hydroxy-6-methoxy-1,4-benzoquinol + 2 ADP + 3 proton + Nicotinamide adenine dinucleotide - reduced + 2 hydrogenphosphate  (cytosol)

14. 2-octaprenyl-6-methoxyphenol hydroxylase (anaerobic)
   2-Octaprenyl-6-methoxyphenol + 2 ATP + 3 Water + Nicotinamide adenine dinucleotide -> 2-Octaprenyl-6-methoxy-1,4-benzoquinol + 2 ADP + 3 proton + Nicotinamide adenine dinucleotide - reduced + 2 hydrogenphosphate  (cytosol)

15. 2-Octaprenylphenol hydroxylase
   2-Octaprenylphenol + 0.5 O2 -> 2-Octaprenyl-6-hydroxyphenol  (cytosol)
   Genes: 1217689.3.peg.1226

16. 2-Octaprenylphenol hydroxylase (anaerobic)
   2-Octaprenylphenol + 2 ATP + 3 Water + Nicotinamide adenine dinucleotide -> 2-Octaprenyl-6-hydroxyphenol + 2 ADP + 3 proton + Nicotinamide adenine dinucleotide - reduced + 2 hydrogenphosphate  (cytosol)

17. isochorismate synthase, EC 5.4.4.2
   chorismate <-> Isochorismate  (cytosol)
   Genes: g.31207.CDS.1914

18. naphthoate synthase, EC 4.1.3.36
   O-Succinylbenzoyl-CoA -> Coenzyme A + 1,4-Dihydroxy-2-naphthoate  (cytosol)
   Genes: g.31207.CDS.2514

Genes: g.31207.CDS.966, g.31207.CDS.3158, g.31207.CDS.1804, 1217689.3.peg.1228, 1217689.3.peg.3336, 1217689.3.peg.930, 1217689.3.peg.3335, g.31207.CDS.1914, g.31207.CDS.1089, g.31207.CDS.2275, g.31207.CDS.3409, g.31207.CDS.1537, g.31207.CDS.2514, 1217689.3.peg.1868, 1217689.3.peg.3136, 1217689.3.peg.1867, 1217689.3.peg.1231, 1217689.3.peg.1226

Subsystem: Ubiquinone and other terpenoid-quinone biosynthesis